One subsystem of fwgem Ectocarpus sp6 SP, a genome-scale metabolic model of Ectocarpus: 5 reactions and 16 genes.

- (S)-malate + NADP+ ⇌ H+ + NADPH + oxaloacetate in the cytosol. malate dehydrogenase (NADP+), encoded by Ecto_sp6_S_contig41_12001_1.
- (S)-malate + NADP+ → pyruvate + CO2 + NADPH in the cytosol. (S)-Malate:NADP+ oxidoreductase(oxaloacetate-decarboxylating), encoded by (Ecto_sp6_S_contig147_3877_1) or (Ecto_sp6_S_contig68_15691_1) or (Ecto_sp6_S_contig2_6077_1) or (Ecto_sp6_S_contig2_6076_1) or (Ecto_sp6_S_contig2_6076_1 and Ecto_sp6_S_contig2_6077_1) or (Ecto_sp6_S_contig10_633_1).
- pyruvate + phosphate + ATP ⇌ H+ + phosphoenolpyruvate + AMP + diphosphate in the cytosol. ATP:pyruvate,orthophosphate phosphotransferase, encoded by (Ecto_sp6_S_contig44_12284_1) or (Ecto_sp6_S_contig44_12284_1 and Ecto_sp6_S_contig92_18442_1) or (Ecto_sp6_S_contig92_18442_1).
- phosphoenolpyruvate + hydrogencarbonate → oxaloacetate + phosphate in the cytosol. phosphoenolpyruvate carboxylase, encoded by (Ecto_sp6_S_contig64_15309_1) or (Ecto_sp6_S_contig27_8229_1).
- hydrogencarbonate + H+ ⇌ CO2 + H2O in the cytosol. Carbonic acid hydro-lyase, encoded by (Ecto_sp6_S_contig11_1319_1) or (Ecto_sp6_S_contig33_9982_1) or (Ecto_sp6_S_contig5_13124_1) or (Ecto_sp6_S_contig47_12732_1) or (Ecto_sp6_S_contig47_12732_1 and Ecto_sp6_S_contig33_9982_1) or (Ecto_sp6_S_contig96_18633_1) or (Ecto_sp6_S_contig41_11969_1).

Subsystem: C4 photosynthetic carbon assimilation cycle, NADP-ME type